Methionine and cysteine metabolism in Klebsiella pneumoniae subsp pneumoniae LZ
Subsystem of AGORA2 Klebsiella pneumoniae subsp pneumoniae LZ, a genome-scale metabolic model of Klebsiella pneumoniae subsp pneumoniae LZ, version 2.01. It holds 36 reactions and 52 genes.
Reactions are grouped by the subsystem they have in other AGORA2 strains.

- 2-Hydroxy-3-keto-5-methylthiopentenyl-1-phosphate → 2,3-diketo-5-methylthio-1-phosphopentane in the cytoplasm. 2-Hydroxy-3-keto-5-methylthiopentenyl-1-phosphate isomerase (EC 5.3.2.5), encoded by Y1W_RS0112625.
- 2,3-diketo-5-methylthio-1-phosphopentane + H2O → 1,2-Dihydroxy-5-(Methylthio)Pent-1-En-3-One + H+ + phosphate in the cytoplasm. Acireductone Synthase (Homo Sapiens), encoded by Y1W_RS0112625.
- 1,2-Dihydroxy-5-(Methylthio)Pent-1-En-3-One + O2 → 2-keto-4-methylthiobutyrate + Formate + H+ in the cytoplasm. Acireductone Dixoygenase 1 (Homo Sapiens), encoded by WP_002894357.1 or Y1W_RS0112630.
- 2-keto-4-methylthiobutyrate + L-glutamate → 2-Oxoglutarate + L-methionine in the cytoplasm. 2-keto-4-methylthiobutyrate transamination (EC 2.6.1.5, 2.6.1.57), encoded by Y1W_RS0112620.
- 2-Oxoglutarate + L-cysteine ⇌ L-glutamate + 3-mercaptopyruvate in the cytoplasm. Cysteine Transaminase (EC 2.6.1.1, 2.6.1.3), encoded by WP_002883310.1.
- 3-mercaptopyruvate + Sulfite → Pyruvate + thiosulfate(2-) in the cytoplasm. 3-Mercaptopyruvate:Cyanide Sulfurtransferase (EC 2.8.1.2), encoded by Y1W_RS0118410 or WP_002895580.1.
- 3-Sulfolactate ⇌ H+ + Pyruvate + Sulfite in the cytoplasm. 3-sulfolactate bisulfite-lyase, encoded by WP_002907764.1 or Y1W_RS0107635.
- O-Acetyl-L-serine + Reduced thioredoxin + thiosulfate(2-) ⇌ Acetate + L-cysteine + H+ + Sulfite + Oxidized thioredoxin in the cytoplasm. cysteine synthase (Thiosulfate) (EC 2.5.1.47), encoded by Y1W_RS0119515 or WP_009307943.1.
- L-cysteine + H2O → Hydrogen sulfide + Ammonium + Pyruvate in the cytoplasm. Cysteine Desulfhydrase (EC 4.4.1.1), encoded by Y1W_RS0122710 or WP_004149836.1 or Y1W_RS0122800 or WP_016947441.1.
- O-Acetyl-L-serine + Hydrogen sulfide → Acetate + L-cysteine + H+ in the cytoplasm. cysteine synthase (EC 2.5.1.47), encoded by WP_009307943.1 or Y1W_RS0119515 or Y1W_RS0119560 or WP_004145610.1.
- O-Acetyl-L-homoserine + L-cysteine → Acetate + L-cystathionine + H+ in the cytoplasm. O-Acetyl-L-homoserine succinate-lyase (adding cysteine) (EC 2.5.1.48), encoded by Y1W_RS0121080 or WP_004150388.1.
- L-cystathionine + H2O → 2-Oxobutanoate + L-cysteine + Ammonium in the cytoplasm. Cystathionine G-Lyase (EC 4.4.1.1), encoded by Y1W_RS0122710.
- H2O + O-Succinyl-L-homoserine ⇌ 2-Oxobutanoate + H+ + Ammonium + Succinate in the cytoplasm. O-succinylhomoserine lyase (elimination), reversible (EC 4.2.99.9), encoded by WP_004150388.1 or Y1W_RS0121080.
- L-cysteine + O-Succinyl-L-homoserine ⇌ L-cystathionine + H+ + Succinate in the cytoplasm. O-succinylhomoserine lyase reversible (EC 4.2.99.9), encoded by Y1W_RS0121080 or WP_004150388.1.
- L-cystathionine + H2O → L-homocysteine + Ammonium + Pyruvate in the cytoplasm. cystathionine b-lyase (EC 4.4.1.8), encoded by WP_016947441.1 or Y1W_RS0122800 or WP_004149836.1.
- S-Adenosyl-L-homocysteine + H2O ⇌ Adenosine + L-homocysteine in the cytoplasm. Adenosylhomocysteinase (EC 3.3.1.1), encoded by WP_029505536.1 or Y1W_RS0114685 or Y1W_RS0109070 or WP_016946574.1 or WP_004183356.1 or Y1W_RS0112245.
- L-homocysteine + L-serine → L-cystathionine + H2O in the cytoplasm. Cystathionine Beta-Synthase (EC 4.2.1.22), encoded by WP_032421857.1 or Y1W_RS0122705 or WP_032421857.1 or Y1W_RS0122705.
- S-Adenosyl-L-methionine + L-homocysteine → S-Adenosyl-L-homocysteine + H+ + L-methionine in the cytoplasm. homocysteine S-methyltransferase (EC 2.1.1.10), encoded by Y1W_RS0124460 or WP_004144601.1.
- 5 Methyltetrahydropteroyltri L glutamate + S-Adenosyl-L-homocysteine + H+ ⇌ S-Adenosyl-L-methionine + Tetrahydropteroyltri L glutamate in the cytoplasm. Methyltransferase (EC 2.1.1.-), encoded by Y1W_RS0124750 or WP_002909005.1 or Y1W_RS0118195.
- S-Adenosyl-L-methionine + (S)-Coclaurine ⇌ S-Adenosyl-L-homocysteine + H+ + (S)-N-Methylcoclaurine in the cytoplasm. S-adenosyl-L-methionine:(S)-coclaurine-N-methyltransferase, encoded by WP_004176221.1 or Y1W_RS0105405.
- S-Adenosyl-L-homocysteine + H2O ⇌ Adenine + S-Ribosyl-L-homocysteine in the cytoplasm. S-adenosylhomocysteine nucleosidase reversible (EC 3.2.2.9), encoded by Y1W_RS0103055 and Y1W_RS0103055.
- S-Ribosyl-L-homocysteine → 4,5-dihydroxy-2,3-pentanedione + L-homocysteine in the cytoplasm. S-ribosylhomocysteine cleavage enzyme (EC 4.4.1.21), encoded by WP_016947583.1 or Y1W_RS0126000.
- L-homocysteine + S-Methyl-L-methionine → H+ + 2 L-methionine in the cytoplasm. Homocysteine Methyltransferase (EC 2.1.1.10), encoded by Y1W_RS0124460 or WP_004144601.1.
- ATP + H2O + L-methionine → S-Adenosyl-L-methionine + phosphate + Diphosphate in the cytoplasm. Methionine Adenosyltransferase (EC 2.5.1.6), encoded by Y1W_RS0122560.
- 3 S-Adenosyl-L-methionine ⇌ 3 5-Methylthioadenosine + 4 H+ + Nicotianamine in the cytoplasm. S-adenosyl-L-methionine:S-adenosyl-L-methionine 3-amino-3-carboxypropyltransferase, encoded by Y1W_RS0119515 or WP_009307943.1.
- H2O + L-methionine → 2-Oxobutanoate + Methanethiol + Ammonium in the cytoplasm. methionine g lyase (EC 4.4.1.11), encoded by Y1W_RS0107110.
- L-methionine ⇌ 2-Aminobut-2-enoate + Methanethiol in the cytoplasm. L-methionine methanethiol-lyase, encoded by Y1W_RS0107110.
- L-Methionine Sulfoxide + Reduced thioredoxin ⇌ H2O + L-methionine + Oxidized thioredoxin in the cytoplasm. L-methionine-S-oxide reductase, reversible (EC 1.8.4.13, 1.8.4.14), encoded by Y1W_RS0101050.
- 5-Methyltetrahydrofolate + L-homocysteine ⇌ H+ + L-methionine + 5,6,7,8-Tetrahydrofolate in the cytoplasm. 5-MethyltetrahydrofolateL-homocysteine S-methyltransferase (EC 2.1.1.13), encoded by Y1W_RS0109195.
- 5 Methyltetrahydropteroyltri L glutamate + L-homocysteine → L-methionine + Tetrahydropteroyltri L glutamate in the cytoplasm. 5 methyltetrahydropteroyltriglutamate homocysteine S methyltransferase (EC 2.1.1.14), encoded by Y1W_RS0124750 or WP_002909005.1 or Y1W_RS0118195.
- 3-Mercaptolactate + NAD+ ⇌ H+ + 3-mercaptopyruvate + NADH in the cytoplasm. 3-Mercaptolactate:NAD+ Oxidoreductase (EC 1.1.1.27), encoded by Y1W_RS0100380 or WP_002904491.1 or Y1W_RS0111190 or Y1W_RS0124700.
- hydrogen cyanide + 3-mercaptopyruvate → H+ + Pyruvate + thiocyanate in the cytoplasm. 3-Mercaptopyruvate Sulfurtransferase (EC 2.8.1.2), encoded by Y1W_RS0118410 or WP_002895580.1.
- L-homoserine + Succinyl-CoA → CoA + O-Succinyl-L-homoserine in the cytoplasm. homoserine O-succinyltransferase (EC 2.3.1.46), encoded by Y1W_RS0109220 or WP_004146576.1.
- Phosphoadenosine phosphosulfate + Reduced thioredoxin → 2 H+ + adenosine 3,5-bismonophosphate(4-) + Sulfite + Oxidized thioredoxin in the cytoplasm. RE3009C, encoded by (Y1W_RS0125515 and unknown gene) or WP_004150844.1.
- Acetyl-CoA + L-serine → O-Acetyl-L-serine + CoA in the cytoplasm. Serine acetyltransferase (EC 2.3.1.30), encoded by Y1W_RS0111200.
- L-serine → Ammonium + Pyruvate in the cytoplasm. L-Serine Ammonia-Lyase Ec:4.3.1.17, encoded by (Y1W_RS0106670 or Y1W_RS0125395) and (Y1W_RS0106670 or Y1W_RS0125395).